Pyruvate metabolism - Xenorhabdus nematophila AN6/1
KEGG pathway xnm00620
Organism: Xenorhabdus nematophila AN6/1 (Prokaryotes > Bacteria > Enterobacteria > Xenorhabdus)
The steps and any description are KEGG's general ones. This genome's genes are matched to them by orthology.
Class: Metabolism > Carbohydrate metabolism

[Pyruvate oxidation, pyruvate => acetyl-CoA (module M00307, complete in this genome)]
Step 1: Pyruvate + Thiamin diphosphate => 2-(alpha-Hydroxyethyl)thiamine diphosphate. Pyruvate + Thiamin diphosphate <=> 2-(alpha-Hydroxyethyl)thiamine diphosphate + CO2 (R00014, EC 1.2.4.1). Catalysed by pyruvate dehydrogenase E1 component: aceE (XNC2_1063).
Step 2: 2-(alpha-Hydroxyethyl)thiamine diphosphate + Enzyme N6-(lipoyl)lysine <=> [Dihydrolipoyllysine-residue acetyltransferase] S-acetyldihydrolipoyllysine + Thiamin diphosphate (R03270, EC 1.2.4.1). Catalysed by pyruvate dehydrogenase E1 component: aceE.
Step 3: [Dihydrolipoyllysine-residue acetyltransferase] S-acetyldihydrolipoyllysine <=> Acetyl-CoA + Enzyme N6-(dihydrolipoyl)lysine. Acetyl-CoA + Enzyme N6-(dihydrolipoyl)lysine <=> CoA + [Dihydrolipoyllysine-residue acetyltransferase] S-acetyldihydrolipoyllysine (R02569, EC 2.3.1.12). Catalysed by pyruvate dehydrogenase E2 component (dihydrolipoyllysine-residue acetyltransferase): aceF (XNC2_1064).
  Alternative to steps 1-3: Pyruvate => Acetyl-CoA. Pyruvate + CoA + NAD+ <=> Acetyl-CoA + CO2 + NADH + H+ (R00209, EC 1.2.1.104). Catalysed by pyruvate dehydrogenase E1 component: aceE; dihydrolipoyl dehydrogenase: lpd (XNC2_1065); pyruvate dehydrogenase E2 component (dihydrolipoyllysine-residue acetyltransferase): aceF.
Step 4: Enzyme N6-(dihydrolipoyl)lysine <=> Enzyme N6-(lipoyl)lysine. Enzyme N6-(dihydrolipoyl)lysine + NAD+ <=> Enzyme N6-(lipoyl)lysine + NADH + H+ (R07618, EC 1.8.1.4). Catalysed by dihydrolipoyl dehydrogenase: lpd.

[Phosphate acetyltransferase-acetate kinase pathway, acetyl-CoA => acetate (module M00579, complete in this genome)]
Step 1: Acetyl-CoA <=> Acetyl phosphate. Acetyl-CoA + Orthophosphate <=> CoA + Acetyl phosphate (R00230, EC 2.3.1.8). Catalysed by phosphate acetyltransferase: pta (XNC2_2696).
Step 2: Acetyl phosphate <=> Acetate. ATP + Acetate <=> ADP + Acetyl phosphate (R00315, EC 2.7.2.1). Catalysed by acetate kinase: ackA (XNC2_2697).

[CAM (Crassulacean acid metabolism), dark (module M00168, complete in this genome)]
Step 1: Phosphoenolpyruvate + CO2 => Oxaloacetate. Orthophosphate + Oxaloacetate <=> H2O + Phosphoenolpyruvate + CO2 (R00345, EC 4.1.1.31). Catalysed by phosphoenolpyruvate carboxylase: ppc (XNC2_0231).
Step 2: Oxaloacetate <=> (S)-Malate. (S)-Malate + NAD+ <=> Oxaloacetate + NADH + H+ (R00342, EC 1.1.1.37). Catalysed by malate dehydrogenase: mdh (XNC2_0474).

[Further reactions]
  (S)-Malate <=> Pyruvate + CO2. (S)-Malate + NADP+ <=> Pyruvate + CO2 + NADPH + H+ (R00216, EC 1.1.1.40). Catalysed by malate dehydrogenase (oxaloacetate-decarboxylating)(NADP+): maeB (XNC2_2550).
  Pyruvate <=> Phosphoenolpyruvate. ATP + Pyruvate + H2O <=> AMP + Phosphoenolpyruvate + Orthophosphate (R00199, EC 2.7.9.2). Catalysed by pyruvate, water dikinase: pps (XNC2_1807).
  Phosphoenolpyruvate => Pyruvate. ATP + Pyruvate <=> ADP + Phosphoenolpyruvate (R00200, EC 2.7.1.40). Catalysed by pyruvate kinase: pykF (XNC2_1814), pykA (XNC2_2100).
  Acetyl phosphate => Acetate. Acetyl phosphate + H2O <=> Acetate + Orthophosphate (R00317, EC 3.6.1.7). Catalysed by acylphosphatase: yccX (XNC2_1920).
  Acetyl-CoA + Formate <=> Pyruvate. Acetyl-CoA + Formate <=> CoA + Pyruvate (R00212, EC 2.3.1.54). Catalysed by formate C-acetyltransferase: pflB (XNC2_1514).
  Acetate <=> Acetyl adenylate. ATP + Acetate <=> Diphosphate + Acetyl adenylate (R00316, EC 6.2.1.1). Catalysed by acetyl-CoA synthetase: acs (XNC2_0051).
  Acetyl adenylate <=> Acetyl-CoA. Acetyl adenylate + CoA <=> AMP + Acetyl-CoA (R00236, EC 6.2.1.1). Catalysed by acetyl-CoA synthetase: acs.
  Acetyl-CoA => (S)-Malate. (S)-Malate + CoA <=> Acetyl-CoA + H2O + Glyoxylate (R00472, EC 2.3.3.9). Catalysed by malate synthase: aceB (XNC2_3804).
  (S)-Malate <=> Pyruvate. (S)-Malate + NAD+ <=> Pyruvate + CO2 + NADH + H+ (R00214, EC 1.1.1.38). Catalysed by malate dehydrogenase (oxaloacetate-decarboxylating): sfcA (XNC2_1454).
  Acetyl-CoA => Malonyl-CoA. ATP + Acetyl-CoA + HCO3- <=> ADP + Orthophosphate + Malonyl-CoA (R00742, EC 6.4.1.2). Catalysed by acetyl-CoA carboxylase, biotin carboxylase subunit: accC (XNC2_0783); acetyl-CoA carboxylase carboxyl transferase subunit alpha: accA (XNC2_3844); acetyl-CoA carboxylase carboxyl transferase subunit beta: accD (XNC2_3042); acetyl-CoA carboxylase biotin carboxyl carrier protein: accB (XNC2_0782); acetyl-CoA/propionyl-CoA/long-chain acyl-CoA carboxylase, biotin carboxylase, biotin carboxyl carrier protein: accA (XNC2_0619).
  Acetyl-CoA => alpha-Isopropylmalate. alpha-Isopropylmalate + CoA <=> Acetyl-CoA + 3-Methyl-2-oxobutanoic acid + H2O (R01213, EC 2.3.3.13). Catalysed by 2-isopropylmalate synthase: leuA (XNC2_1025).
  Pyruvate <=> (R)-Lactate. (R)-Lactate + Quinone <=> Pyruvate + Hydroquinone (R11591, EC 1.1.5.12). Catalysed by D-lactate dehydrogenase (quinone): dld (XNC2_2653).
  (R)-Lactate <=> Pyruvate. (R)-Lactate + NAD+ <=> Pyruvate + NADH + H+ (R00704, EC 1.1.1.28). Catalysed by D-lactate dehydrogenase (quinone): dld; D-lactate dehydrogenase: ldhA (XNC2_2132).
  Oxaloacetate <=> Phosphoenolpyruvate. ATP + Oxaloacetate <=> ADP + Phosphoenolpyruvate + CO2 (R00341, EC 4.1.1.49). Catalysed by phosphoenolpyruvate carboxykinase (ATP): pck (XNC2_4438).
  Phosphoenolpyruvate => Pyruvate. Nucleoside triphosphate + Pyruvate <=> NDP + Phosphoenolpyruvate (R02320, EC 2.7.1.40). Catalysed by pyruvate kinase: pykF, pykA.
  (S)-Malate <=> Fumarate. (S)-Malate <=> Fumarate + H2O (R01082, EC 4.2.1.2). Catalysed by fumarate hydratase, class II: fumC (XNC2_2232).
  Fumarate => Succinate. Quinone + Succinate <=> Hydroquinone + Fumarate (R02164, EC 1.3.5.1). Catalysed by succinate dehydrogenase flavoprotein subunit: frdA (XNC2_0624); succinate dehydrogenase iron-sulfur subunit: frdB (XNC2_0623); succinate dehydrogenase subunit C: frdC (XNC2_0622); succinate dehydrogenase subunit D: frdD (XNC2_0621).
  (S)-Lactate => Pyruvate. (S)-Lactate + 2 Ferricytochrome c <=> Pyruvate + 2 Ferrocytochrome c + 2 H+ (R00196, EC 1.1.2.3). Catalysed by L-lactate dehydrogenase (cytochrome): lldD (XNC2_1594).
  Acetaldehyde <=> Acetate. Acetaldehyde + NAD+ + H2O <=> Acetate + NADH + H+ (R00710, EC 1.2.1.3). Catalysed by aldehyde dehydrogenase (NAD+): aldB (XNC2_0859).
  Ethanol <=> Acetaldehyde. Ethanol + NAD+ <=> Acetaldehyde + NADH + H+ (R00754, EC 1.1.1.1). Catalysed by S-(hydroxymethyl)glutathione dehydrogenase / alcohol dehydrogenase: adhC (XNC2_1987); alcohol dehydrogenase: yiaY (XNC2_1468).
  (R)-S-Lactoylglutathione => (R)-Lactate. (R)-S-Lactoylglutathione + H2O <=> Glutathione + (R)-Lactate (R01736, EC 3.1.2.6). Catalysed by hydroxyacylglutathione hydrolase: gloB (XNC2_3562), ycbL (XNC2_1539).
  (R)-Lactaldehyde <=> Methylglyoxal. (R)-Lactaldehyde + NAD+ <=> Methylglyoxal + NADH + H+ (R02527, EC 1.1.1.79). Catalysed by glyoxylate/hydroxypyruvate reductase: ghrA (XNC2_2062).
  (R)-S-Lactoylglutathione <=> Methylglyoxal. (R)-S-Lactoylglutathione <=> Glutathione + Methylglyoxal (R02530, EC 4.4.1.5). Catalysed by lactoylglutathione lyase: gloA (XNC2_1825).

[Modules complete in this genome]
  Phosphate acetyltransferase-acetate kinase pathway, acetyl-CoA => acetate (M00579)
  CAM (Crassulacean acid metabolism), dark (M00168)
  Pyruvate oxidation, pyruvate => acetyl-CoA (M00307)
